Biosynthesis of amino acids - Tunturiibacter psychrotolerans
KEGG pathway tpsc01230
Organism: Tunturiibacter psychrotolerans (Prokaryotes > Bacteria > Acidobacteriota > Tunturiibacter)
Genes are placed on KEGG's reference pathway by orthology. The organism may not use every step.
Only part of this genome's gene assignments is listed here.
Class: Pathway map

[Valine/isoleucine biosynthesis, pyruvate => valine / 2-oxobutanoate => isoleucine (module M00019, complete in this genome)]
1. Pyruvate => (S)-2-Acetolactate. (S)-2-Acetolactate + CO2 <=> 2 Pyruvate (R00226, EC 2.2.1.6). Catalysed by acetolactate synthase I/II/III large subunit: ilvB (RBB77_17425); acetolactate synthase I/III small subunit: ilvN (RBB77_17435).
2. (S)-2-Acetolactate <=> 3-Hydroxy-3-methyl-2-oxobutanoic acid (R05071, EC 1.1.1.86). Catalysed by ketol-acid reductoisomerase: ilvC (RBB77_17445).
3. 3-Hydroxy-3-methyl-2-oxobutanoic acid => (R)-2,3-Dihydroxy-3-methylbutanoate. (R)-2,3-Dihydroxy-3-methylbutanoate + NADP+ <=> 3-Hydroxy-3-methyl-2-oxobutanoic acid + NADPH + H+ (R04440, EC 1.1.1.86). Catalysed by ketol-acid reductoisomerase: ilvC.
Alternative to steps 2-3: (S)-2-Acetolactate => (R)-2,3-Dihydroxy-3-methylbutanoate. (R)-2,3-Dihydroxy-3-methylbutanoate + NADP+ <=> (S)-2-Acetolactate + NADPH + H+ (R04439, EC 1.1.1.86). Catalysed by ketol-acid reductoisomerase: ilvC.
4. (R)-2,3-Dihydroxy-3-methylbutanoate => 3-Methyl-2-oxobutanoic acid. (R)-2,3-Dihydroxy-3-methylbutanoate <=> 3-Methyl-2-oxobutanoic acid + H2O (R04441, EC 4.2.1.9). Catalysed by dihydroxy-acid dehydratase: ilvD (RBB77_17420).
5. 3-Methyl-2-oxobutanoic acid <=> L-Valine. Reaction R01214.
6. New starting compound: 2-Oxobutanoate => (S)-2-Aceto-2-hydroxybutanoate. Pyruvate + 2-Oxobutanoate <=> (S)-2-Aceto-2-hydroxybutanoate + CO2 (R08648, EC 2.2.1.6). Catalysed by acetolactate synthase I/II/III large subunit: ilvB; acetolactate synthase I/III small subunit: ilvN.
7. (S)-2-Aceto-2-hydroxybutanoate <=> (R)-3-Hydroxy-3-methyl-2-oxopentanoate (R05069, EC 1.1.1.86). Catalysed by ketol-acid reductoisomerase: ilvC.
8. (R)-3-Hydroxy-3-methyl-2-oxopentanoate => (R)-2,3-Dihydroxy-3-methylpentanoate. (R)-2,3-Dihydroxy-3-methylpentanoate + NADP+ <=> (R)-3-Hydroxy-3-methyl-2-oxopentanoate + NADPH + H+ (R05068, EC 1.1.1.86). Catalysed by ketol-acid reductoisomerase: ilvC.
9. (R)-2,3-Dihydroxy-3-methylpentanoate => (S)-3-Methyl-2-oxopentanoic acid. (R)-2,3-Dihydroxy-3-methylpentanoate <=> (S)-3-Methyl-2-oxopentanoic acid + H2O (R05070, EC 4.2.1.9). Catalysed by dihydroxy-acid dehydratase: ilvD.
10. (S)-3-Methyl-2-oxopentanoic acid <=> L-Isoleucine. Reaction R02199.

[Lysine biosynthesis, succinyl-DAP pathway, aspartate => lysine (module M00016, complete in this genome)]
1. L-Aspartate => 4-Phospho-L-aspartate. ATP + L-Aspartate <=> ADP + 4-Phospho-L-aspartate (R00480, EC 2.7.2.4). Catalysed by aspartate kinase: lysC (RBB77_07575).
2. 4-Phospho-L-aspartate => L-Aspartate 4-semialdehyde. Reaction R02291.
3. L-Aspartate 4-semialdehyde => (2S,4S)-4-Hydroxy-2,3,4,5-tetrahydrodipicolinate. L-Aspartate 4-semialdehyde + Pyruvate <=> (2S,4S)-4-Hydroxy-2,3,4,5-tetrahydrodipicolinate + H2O (R10147, EC 4.3.3.7). Catalysed by 4-hydroxy-tetrahydrodipicolinate synthase: dapA (RBB77_07555).
4. (2S,4S)-4-Hydroxy-2,3,4,5-tetrahydrodipicolinate => 2,3,4,5-Tetrahydrodipicolinate. 2,3,4,5-Tetrahydrodipicolinate + NAD+ + H2O <=> (2S,4S)-4-Hydroxy-2,3,4,5-tetrahydrodipicolinate + NADH + H+ (R04198, EC 1.17.1.8). Catalysed by 4-hydroxy-tetrahydrodipicolinate reductase: dapB (RBB77_07570). Alternatively: 2,3,4,5-Tetrahydrodipicolinate + NADP+ + H2O <=> (2S,4S)-4-Hydroxy-2,3,4,5-tetrahydrodipicolinate + NADPH + H+ (R04199, EC 1.17.1.8). Catalysed by 4-hydroxy-tetrahydrodipicolinate reductase: dapB.
5. 2,3,4,5-Tetrahydrodipicolinate => N-Succinyl-2-L-amino-6-oxoheptanedioate. Reaction R04365.
6. N-Succinyl-2-L-amino-6-oxoheptanedioate => N-Succinyl-LL-2,6-diaminoheptanedioate. Reaction R04475.
7. N-Succinyl-LL-2,6-diaminoheptanedioate => LL-2,6-Diaminoheptanedioate. N-Succinyl-LL-2,6-diaminoheptanedioate + H2O <=> Succinate + LL-2,6-Diaminoheptanedioate (R02734, EC 3.5.1.18). Catalysed by succinyl-diaminopimelate desuccinylase: RBB77_13710.
8. LL-2,6-Diaminoheptanedioate <=> meso-2,6-Diaminoheptanedioate (R02735, EC 5.1.1.7). Catalysed by diaminopimelate epimerase: dapF (RBB77_08025).
9. meso-2,6-Diaminoheptanedioate => L-Lysine. meso-2,6-Diaminoheptanedioate <=> L-Lysine + CO2 (R00451, EC 4.1.1.20). Catalysed by diaminopimelate decarboxylase: lysA (RBB77_12015).

[Ornithine biosynthesis, glutamate => ornithine (module M00028, complete in this genome)]
1. L-Glutamate => N-Acetyl-L-glutamate. Acetyl-CoA + L-Glutamate <=> CoA + N-Acetyl-L-glutamate (R00259, EC 2.3.1.1). Catalysed by glutamate N-acetyltransferase / amino-acid N-acetyltransferase: argJ (RBB77_11305).
2. N-Acetyl-L-glutamate => N-Acetyl-L-glutamate 5-phosphate. ATP + N-Acetyl-L-glutamate <=> ADP + N-Acetyl-L-glutamate 5-phosphate (R02649, EC 2.7.2.8). Catalysed by acetylglutamate kinase: argB (RBB77_12365).
3. N-Acetyl-L-glutamate 5-phosphate => N-Acetyl-L-glutamate 5-semialdehyde. N-Acetyl-L-glutamate 5-semialdehyde + Orthophosphate + NADP+ <=> N-Acetyl-L-glutamate 5-phosphate + NADPH + H+ (R03443, EC 1.2.1.38). Catalysed by N-acetyl-gamma-glutamyl-phosphate reductase: argC (RBB77_12370).
4. N-Acetyl-L-glutamate 5-semialdehyde => N-Acetylornithine. Reaction R02283.
5. N-Acetylornithine => L-Ornithine. N-Acetylornithine + H2O <=> Acetate + L-Ornithine (R00669, EC 3.5.1.16). Catalysed by acetylornithine deacetylase: argE (RBB77_06875). Alternatively: N-Acetylornithine + L-Glutamate <=> L-Ornithine + N-Acetyl-L-glutamate (R02282, EC 2.3.1.35). Catalysed by glutamate N-acetyltransferase / amino-acid N-acetyltransferase: argJ.

[Glycolysis, core module involving three-carbon compounds (module M00002, complete in this genome)]
1. Glycerone phosphate <=> D-Glyceraldehyde 3-phosphate. D-Glyceraldehyde 3-phosphate <=> Glycerone phosphate (R01015, EC 5.3.1.1). Catalysed by triosephosphate isomerase (TIM): tpiA (RBB77_10665).
2. D-Glyceraldehyde 3-phosphate <=> 3-Phospho-D-glyceroyl phosphate. D-Glyceraldehyde 3-phosphate + Orthophosphate + NAD+ <=> 3-Phospho-D-glyceroyl phosphate + NADH + H+ (R01061, EC 1.2.1.12). Catalysed by glyceraldehyde 3-phosphate dehydrogenase (phosphorylating): gap (RBB77_10695).
3. 3-Phospho-D-glyceroyl phosphate <=> 3-Phospho-D-glycerate. Reaction R01512.
4. 3-Phospho-D-glycerate <=> 2-Phospho-D-glycerate. 2-Phospho-D-glycerate <=> 3-Phospho-D-glycerate (R01518, EC 5.4.2.12). Catalysed by 2,3-bisphosphoglycerate-independent phosphoglycerate mutase: gpmI (RBB77_11945).
5. 2-Phospho-D-glycerate <=> Phosphoenolpyruvate. 2-Phospho-D-glycerate <=> Phosphoenolpyruvate + H2O (R00658, EC 4.2.1.11). Catalysed by enolase 1/2/3: eno (RBB77_11920).
6. Phosphoenolpyruvate => Pyruvate. ATP + Pyruvate <=> ADP + Phosphoenolpyruvate (R00200, EC 2.7.1.40). Catalysed by pyruvate kinase: pyk (RBB77_19070).

[Pentose phosphate pathway, non-oxidative phase, fructose-6P => ribose-5P (module M00007, complete in this genome)]
1. D-Fructose 6-phosphate + D-Glyceraldehyde 3-phosphate <=> D-Erythrose 4-phosphate + D-Xylulose 5-phosphate (R01067, EC 2.2.1.1). Catalysed by transketolase: tkt (RBB77_23040).
2. D-Erythrose 4-phosphate + D-Fructose 6-phosphate <=> Sedoheptulose 7-phosphate + D-Glyceraldehyde 3-phosphate. Reaction R08575.
3. Sedoheptulose 7-phosphate + D-Glyceraldehyde 3-phosphate <=> D-Ribose 5-phosphate + D-Xylulose 5-phosphate (R01641, EC 2.2.1.1). Catalysed by transketolase: tkt.
4. D-Xylulose 5-phosphate <=> D-Ribulose 5-phosphate. D-Ribulose 5-phosphate <=> D-Xylulose 5-phosphate (R01529, EC 5.1.3.1). Catalysed by ribulose-phosphate 3-epimerase: rpe (RBB77_22855).
5. D-Ribulose 5-phosphate <=> D-Ribose 5-phosphate. D-Ribose 5-phosphate <=> D-Ribulose 5-phosphate (R01056, EC 5.3.1.6). Catalysed by ribose 5-phosphate isomerase A: rpiA (RBB77_07530).

[Arginine biosynthesis, ornithine => arginine (module M00844, complete in this genome)]
1. Carbamoyl phosphate + L-Ornithine => L-Citrulline. Carbamoyl phosphate + L-Ornithine <=> Orthophosphate + L-Citrulline (R01398, EC 2.1.3.3). Catalysed by ornithine carbamoyltransferase: argF (RBB77_12355).
2. L-Citrulline + L-Aspartate => N-(L-Arginino)succinate. ATP + L-Citrulline + L-Aspartate <=> AMP + Diphosphate + N-(L-Arginino)succinate (R01954, EC 6.3.4.5). Catalysed by argininosuccinate synthase: argG (RBB77_12350).
3. N-(L-Arginino)succinate => L-Arginine + Fumarate. N-(L-Arginino)succinate <=> Fumarate + L-Arginine (R01086, EC 4.3.2.1). Catalysed by argininosuccinate lyase: argH (RBB77_12340).

[Citrate cycle, first carbon oxidation, oxaloacetate => 2-oxoglutarate (module M00010, complete in this genome)]
1. Oxaloacetate + Acetyl-CoA => Citrate. Reaction R00351.
2. Citrate => Isocitrate. Reaction R01325 then R01900 or R01324.
3. Isocitrate => 2-Oxoglutarate. Isocitrate + NADP+ <=> Oxalosuccinate + NADPH + H+ (R01899, EC 1.1.1.42). Catalysed by isocitrate dehydrogenase: RBB77_16785. Then: Oxalosuccinate <=> 2-Oxoglutarate + CO2 (R00268, EC 1.1.1.42). Catalysed by isocitrate dehydrogenase: RBB77_16785. Alternatively: Isocitrate + NADP+ <=> 2-Oxoglutarate + CO2 + NADPH + H+ (R00267, EC 1.1.1.42). Catalysed by isocitrate dehydrogenase: RBB77_16785. Alternatively: Isocitrate + NAD+ <=> 2-Oxoglutarate + CO2 + NADH + H+ (R00709, EC 1.1.1.41). Catalysed by isocitrate dehydrogenase (NAD+): RBB77_07595.

[Shikimate pathway, phosphoenolpyruvate + erythrose-4P => chorismate (module M00022, partly present)]
1. Phosphoenolpyruvate + D-Erythrose 4-phosphate => 2-Dehydro-3-deoxy-D-arabino-heptonate 7-phosphate. Phosphoenolpyruvate + D-Erythrose 4-phosphate + H2O <=> 2-Dehydro-3-deoxy-D-arabino-heptonate 7-phosphate + Orthophosphate (R01826, EC 2.5.1.54). Catalysed by 3-deoxy-7-phosphoheptulonate synthase: aroF (RBB77_00805).
2. 2-Dehydro-3-deoxy-D-arabino-heptonate 7-phosphate => 3-Dehydroquinate. 2-Dehydro-3-deoxy-D-arabino-heptonate 7-phosphate <=> 3-Dehydroquinate + Orthophosphate (R03083, EC 4.2.3.4). Catalysed by 3-dehydroquinate synthase: aroB (RBB77_08770).
3. 3-Dehydroquinate => 3-Dehydroshikimate. Reaction R03084.
4. 3-Dehydroshikimate => Shikimate. Shikimate + NADP+ <=> 3-Dehydroshikimate + NADPH + H+ (R02413, EC 1.1.1.25). Catalysed by shikimate dehydrogenase: aroE (RBB77_08920).
5. Shikimate => Shikimate 3-phosphate. Reaction R02412.
6. Shikimate 3-phosphate => 5-O-(1-Carboxyvinyl)-3-phosphoshikimate. Phosphoenolpyruvate + Shikimate 3-phosphate <=> Orthophosphate + 5-O-(1-Carboxyvinyl)-3-phosphoshikimate (R03460, EC 2.5.1.19). Catalysed by 3-phosphoshikimate 1-carboxyvinyltransferase: aroA (RBB77_12955).
7. 5-O-(1-Carboxyvinyl)-3-phosphoshikimate => Chorismate. 5-O-(1-Carboxyvinyl)-3-phosphoshikimate <=> Chorismate + Orthophosphate (R01714, EC 4.2.3.5). Catalysed by chorismate synthase: aroC (RBB77_08705).

[Histidine biosynthesis, PRPP => histidine (module M00026, partly present)]
1. 5-Phospho-alpha-D-ribose 1-diphosphate => 1-(5-Phospho-D-ribosyl)-ATP. 1-(5-Phospho-D-ribosyl)-ATP + Diphosphate <=> ATP + 5-Phospho-alpha-D-ribose 1-diphosphate (R01071, EC 2.4.2.17). Catalysed by ATP phosphoribosyltransferase: hisG (RBB77_22380).
2. 1-(5-Phospho-D-ribosyl)-ATP => Phosphoribosyl-AMP. Reaction R04035.
3. Phosphoribosyl-AMP => 5-(5-Phospho-D-ribosylaminoformimino)-1-(5-phosphoribosyl)-imidazole-4-carboxamide. Phosphoribosyl-AMP + H2O <=> 5-(5-Phospho-D-ribosylaminoformimino)-1-(5-phosphoribosyl)-imidazole-4-carboxamide (R04037, EC 3.5.4.19). Catalysed by phosphoribosyl-AMP cyclohydrolase: hisI (RBB77_22375).
4. 5-(5-Phospho-D-ribosylaminoformimino)-1-(5-phosphoribosyl)-imidazole-4-carboxamide <=> N-(5'-Phospho-D-1'-ribulosylformimino)-5-amino-1-(5''-phospho-D-ribosyl)-4-imidazolecarboxamide (R04640, EC 5.3.1.16). Catalysed by phosphoribosylformimino-5-aminoimidazole carboxamide ribotide isomerase: RBB77_22415.
5. N-(5'-Phospho-D-1'-ribulosylformimino)-5-amino-1-(5''-phospho-D-ribosyl)-4-imidazolecarboxamide => D-erythro-1-(Imidazol-4-yl)glycerol 3-phosphate. N-(5'-Phospho-D-1'-ribulosylformimino)-5-amino-1-(5''-phospho-D-ribosyl)-4-imidazolecarboxamide + L-Glutamine <=> D-erythro-1-(Imidazol-4-yl)glycerol 3-phosphate + 1-(5'-Phosphoribosyl)-5-amino-4-imidazolecarboxamide + L-Glutamate (R04558, EC 4.3.2.10). Catalysed by imidazole glycerol-phosphate synthase subunit HisF: hisF (RBB77_22410); imidazole glycerol-phosphate synthase subunit HisH: hisH (RBB77_22400).
6. D-erythro-1-(Imidazol-4-yl)glycerol 3-phosphate => 3-(Imidazol-4-yl)-2-oxopropyl phosphate. D-erythro-1-(Imidazol-4-yl)glycerol 3-phosphate <=> 3-(Imidazol-4-yl)-2-oxopropyl phosphate + H2O (R03457, EC 4.2.1.19). Catalysed by imidazoleglycerol-phosphate dehydratase: hisB (RBB77_22395).
7. 3-(Imidazol-4-yl)-2-oxopropyl phosphate => L-Histidinol phosphate. Reaction R03243.
8. L-Histidinol phosphate => L-Histidinol. Reaction R03013.
9. L-Histidinol => L-Histidinal. L-Histidinol + NAD+ <=> L-Histidinal + NADH + H+ (R03012, EC 1.1.1.23). Catalysed by histidinol dehydrogenase: hisD (RBB77_22385).
10. L-Histidinal => L-Histidine. L-Histidinal + H2O + NAD+ <=> L-Histidine + NADH + H+ (R01163, EC 1.1.1.23). Catalysed by histidinol dehydrogenase: hisD.

[Threonine biosynthesis, aspartate => homoserine => threonine (module M00018, partly present)]
1. L-Aspartate => 4-Phospho-L-aspartate. Reaction R00480 (lysC), as in step 1 of module M00016.
2. 4-Phospho-L-aspartate => L-Aspartate 4-semialdehyde. Reaction R02291.
3. L-Aspartate 4-semialdehyde => L-Homoserine. Reaction R01773 or R01775.
4. L-Homoserine => O-Phospho-L-homoserine. ATP + L-Homoserine <=> ADP + O-Phospho-L-homoserine (R01771, EC 2.7.1.39). Catalysed by homoserine kinase: thrB (RBB77_10030).
5. O-Phospho-L-homoserine => L-Threonine. O-Phospho-L-homoserine + H2O <=> L-Threonine + Orthophosphate (R01466, EC 4.2.3.1). Catalysed by threonine synthase: RBB77_07625, thrC (RBB77_10025), thrC (RBB77_11385).

[Isoleucine biosynthesis, pyruvate => 2-oxobutanoate (module M00535, partly present)]
1. Pyruvate => (R)-2-Methylmalate. Reaction R07399.
2. (R)-2-Methylmalate => 2-Methylmaleate. (R)-2-Methylmalate <=> 2-Methylmaleate + H2O (R03896, EC 4.2.1.35). Catalysed by 3-isopropylmalate/(R)-2-methylmalate dehydratase large subunit: leuC (RBB77_17410); 3-isopropylmalate/(R)-2-methylmalate dehydratase small subunit: leuD (RBB77_17415).
3. 2-Methylmaleate => D-erythro-3-Methylmalate. 2-Methylmaleate + H2O <=> D-erythro-3-Methylmalate (R03898, EC 4.2.1.35). Catalysed by 3-isopropylmalate/(R)-2-methylmalate dehydratase large subunit: leuC; 3-isopropylmalate/(R)-2-methylmalate dehydratase small subunit: leuD.
4. D-erythro-3-Methylmalate => 2-Oxobutanoate. 2-Oxobutanoate + CO2 + NADH + H+ <=> D-erythro-3-Methylmalate + NAD+ (R00994, EC 1.1.1.85). Catalysed by 3-isopropylmalate dehydrogenase: leuB (RBB77_17395).

[Further reactions]
N-Acetyl-L-citrulline => L-Citrulline. N-Acetyl-L-citrulline + H2O <=> Acetate + L-Citrulline (R09107, EC 3.5.1.16). Catalysed by acetylornithine deacetylase: argE.
L-Methionine => S-Adenosyl-L-methionine. Orthophosphate + Diphosphate + S-Adenosyl-L-methionine <=> ATP + L-Methionine + H2O (R00177, EC 2.5.1.6). Catalysed by S-adenosylmethionine synthetase: metK (RBB77_22310).
L-Cystathionine => L-Cysteine. L-Cystathionine + H2O <=> L-Cysteine + Ammonia + 2-Oxobutanoate (R01001, EC 4.4.1.1). Catalysed by cystathionine gamma-lyase / homocysteine desulfhydrase: RBB77_09505.
Chorismate => Anthranilate. Chorismate + Ammonia <=> Anthranilate + Pyruvate + H2O (R00985, EC 4.1.3.27). Catalysed by anthranilate synthase component I: trpE (RBB77_07375).
Chorismate => Anthranilate. Chorismate + L-Glutamine <=> Anthranilate + Pyruvate + L-Glutamate (R00986, EC 4.1.3.27). Catalysed by anthranilate synthase component I: trpE.
1-(2-Carboxyphenylamino)-1-deoxy-D-ribulose 5-phosphate => Indoleglycerol phosphate. 1-(2-Carboxyphenylamino)-1-deoxy-D-ribulose 5-phosphate <=> Indoleglycerol phosphate + CO2 + H2O (R03508, EC 4.1.1.48). Catalysed by indole-3-glycerol phosphate synthase: trpC (RBB77_04290).
Indoleglycerol phosphate => L-Tryptophan. L-Serine + Indoleglycerol phosphate <=> L-Tryptophan + D-Glyceraldehyde 3-phosphate + H2O (R02722, EC 4.2.1.20). Catalysed by tryptophan synthase alpha chain: trpA (RBB77_00795); tryptophan synthase beta chain: trpB (RBB77_00790).
(S)-1-Pyrroline-5-carboxylate => L-Proline. L-Proline + NADP+ <=> (S)-1-Pyrroline-5-carboxylate + NADPH + H+ (R01251, EC 1.5.1.2). Catalysed by pyrroline-5-carboxylate reductase: proC (RBB77_09985).
3-Phospho-D-glycerate <=> 3-Phosphonooxypyruvate. 3-Phospho-D-glycerate + NAD+ <=> 3-Phosphonooxypyruvate + NADH + H+ (R01513, EC 1.1.1.95). Catalysed by D-3-phosphoglycerate dehydrogenase / 2-oxoglutarate reductase: serA (RBB77_04790).
Prephenate => Phenylpyruvate. Prephenate <=> Phenylpyruvate + H2O + CO2 (R01373, EC 4.2.1.51). Catalysed by prephenate dehydratase: pheA (RBB77_19955).
L-Arogenate => L-Phenylalanine. L-Arogenate <=> L-Phenylalanine + H2O + CO2 (R00691, EC 4.2.1.51). Catalysed by prephenate dehydratase: pheA.
O-Acetyl-L-serine + Hydrogen sulfide => L-Cysteine. O-Acetyl-L-serine + Hydrogen sulfide <=> L-Cysteine + Acetate (R00897, EC 2.5.1.47). Catalysed by cysteine synthase: RBB77_09500.
alpha-Isopropylmalate => (2R,3S)-3-Isopropylmalate. (2R,3S)-3-Isopropylmalate <=> alpha-Isopropylmalate (R10170, EC 4.2.1.33). Catalysed by 3-isopropylmalate/(R)-2-methylmalate dehydratase large subunit: leuC; 3-isopropylmalate/(R)-2-methylmalate dehydratase small subunit: leuD.
(2R,3S)-3-Isopropylmalate => 4-Methyl-2-oxopentanoate. (2R,3S)-3-Isopropylmalate + NAD+ <=> 4-Methyl-2-oxopentanoate + CO2 + NADH + H+ (R10052, EC 1.1.1.85). Catalysed by 3-isopropylmalate dehydrogenase: leuB.
L-Aspartate => L-Asparagine. ATP + L-Aspartate + L-Glutamine + H2O <=> AMP + Diphosphate + L-Asparagine + L-Glutamate (R00578, EC 6.3.5.4). Catalysed by asparagine synthase (glutamine-hydrolysing): asnB (RBB77_18780).
L-Glutamate => L-Glutamine. ATP + L-Glutamate + Ammonia <=> ADP + Orthophosphate + L-Glutamine (R00253, EC 6.3.1.2). Catalysed by glutamine synthetase: RBB77_16805.
Glycine <=> L-Serine. 5,10-Methylenetetrahydrofolate + Glycine + H2O <=> Tetrahydrofolate + L-Serine (R00945, EC 2.1.2.1). Catalysed by glycine hydroxymethyltransferase: glyA (RBB77_02460).
(S)-1-Pyrroline-5-carboxylate => L-Proline. L-Proline + NAD+ <=> (S)-1-Pyrroline-5-carboxylate + NADH + H+ (R01248, EC 1.5.1.2). Catalysed by pyrroline-5-carboxylate reductase: proC.
O-Phospho-L-serine => L-Cysteine. O-Phospho-L-serine + Hydrogen sulfide <=> L-Cysteine + Orthophosphate (R07274, EC 2.5.1.47). Catalysed by cysteine synthase: RBB77_09500.
L-Histidinol => L-Histidine. L-Histidinol + 2 NAD+ + H2O <=> L-Histidine + 2 NADH + 2 H+ (R01158, EC 1.1.1.23). Catalysed by histidinol dehydrogenase: hisD.

[Modules complete in this genome]
Valine/isoleucine biosynthesis, pyruvate => valine / 2-oxobutanoate => isoleucine (M00019)
Cysteine biosynthesis, serine => cysteine (M00021)
Ornithine biosynthesis, glutamate => ornithine (M00028)
Citrate cycle, first carbon oxidation, oxaloacetate => 2-oxoglutarate (M00010)
Glycolysis, core module involving three-carbon compounds (M00002)
Pentose phosphate pathway, non-oxidative phase, fructose-6P => ribose-5P (M00007)
Lysine biosynthesis, succinyl-DAP pathway, aspartate => lysine (M00016)
Isoleucine biosynthesis, threonine => 2-oxobutanoate => isoleucine (M00570)
Leucine biosynthesis, 2-oxoisovalerate => 2-oxoisocaproate (M00432)
Arginine biosynthesis, ornithine => arginine (M00844)
